AGORA2 Enterococcus faecium 9930238 2: Valine, leucine, and isoleucine metabolism
Organism: Enterococcus faecium 9930238 2
7 reactions and 4 genes.

1. pyruvatethiamin diphosphate acetaldehydetransferase, EC 2.2.1.6
   H+ + Pyruvate + Thiamine diphosphate => CO2 + Hydroxy ethyl Thiamin diphosphate  (cytosol)
   Genes: SGY_RS09890 or (SGY_RS12425 and SGY_RS12420)

2. Isoleucine Transaminase, EC 2.6.1.42
   2-Oxoglutarate + L-isoleucine <=> 3-methyl-2-oxopentanoate + L-glutamate  (cytosol)
   Genes: 1157440.3.2119_18.peg

3. 2-oxoisovalerate dehydrogenase (acylating; 3-methyl-2-oxopentanoate), EC 1.2.1.25
   3-methyl-2-oxopentanoate + CoA + NAD+ => 2-methylbutanoyl-CoA(4-) + CO2 + NADH  (cytosol)

4. Leucine Transaminase, EC 2.6.1.42, 2.6.1.6, 2.6.1.67
   2-Oxoglutarate + L-leucine <=> 4-methyl-2-oxopentanoate + L-glutamate  (cytosol)
   Genes: 1157440.3.2119_18.peg

5. 2-oxoisovalerate dehydrogenase (acylating; 4-methyl-2-oxopentaoate), EC 1.2.1.25
   4-methyl-2-oxopentanoate + CoA + NAD+ <=> CO2 + Isovaleryl-CoA + NADH  (cytosol)

6. Valine Transaminase, EC 2.6.1.42, 2.6.1.6
   2-Oxoglutarate + L-valine <=> 3-methyl-2-oxobutanoate + L-glutamate  (cytosol)
   Genes: 1157440.3.2119_18.peg

7. Lipoamide synthase, EC 1.2.4.1
   S-Acetyldihydrolipoamide + Thiamine diphosphate => Hydroxy ethyl Thiamin diphosphate + lipoamide  (cytosol)
   Genes: SGY_RS12420 and SGY_RS12425

Genes: SGY_RS09890, SGY_RS12425, SGY_RS12420, 1157440.3.2119_18.peg